GCA_013304445.1 (dienerlab/2026_strain_course): PWY-8086-GS
Organism: an organism or community that the file does not name
3 reactions and 4 genes.

reaction | equation | compartment | EC | gene rule | PMID
rxn00499_c0: (S)-Lactate:NAD+ oxidoreductase | NAD + L-Lactate ⇌ H+ + Pyruvate + NADH | cytosol | 1.1.1.27 | JAAITA010000008_1_30 | -
rxn02228_c0: 3-Mercaptolactate:NAD+ oxidoreductase | NAD + 3-Mercaptolactate ⇌ H+ + NADH + Mercaptopyruvate | cytosol | 1.1.1.27 | JAAITA010000008_1_30 | -
rxn15539_c0: methylmalonyl-CoA carboxy-lyase | H+ + L-methylmalonyl-CoA → CO2 + Propionyl-CoA | cytosol | 4.1.1.9 | (JAAITA010000008_1_90 and JAAITA010000008_1_93) or JAAITA010000001_1_295 | -